A KEGG organism pathway
Organism: Caldicellulosiruptor saccharolyticus (Prokaryotes > Bacteria > other Bacillota > Caldicellulosiruptor)
The steps and any description are KEGG's general ones. This genome's genes are matched to them by orthology.

Reaction sequence 1:
Step 1: L-Aspartate => Iminoaspartate. L-Aspartate + Oxygen <=> Iminoaspartate + Hydrogen peroxide (R00481, EC 1.4.3.16). Catalysed by L-aspartate oxidase: Csac_1778.
Step 2: Iminoaspartate => Quinolinate. Quinolinate + 2 H2O + Orthophosphate <=> Iminoaspartate + Glycerone phosphate (R04292, EC 2.5.1.72). Catalysed by quinolinate synthase: Csac_1777.
Step 3: Quinolinate => Nicotinate D-ribonucleotide. Nicotinate D-ribonucleotide + Diphosphate + CO2 <=> Quinolinate + 5-Phospho-alpha-D-ribose 1-diphosphate (R03348, EC 2.4.2.19). Catalysed by nicotinate-nucleotide pyrophosphorylase (carboxylating): Csac_1779.
Step 4: Nicotinate D-ribonucleotide => Deamino-NAD+. ATP + Nicotinate D-ribonucleotide <=> Diphosphate + Deamino-NAD+ (R03005, EC 2.7.7.18). Catalysed by nicotinate-nucleotide adenylyltransferase: Csac_1815.
Step 5: Deamino-NAD+ => NAD+. ATP + Deamino-NAD+ + L-Glutamine + H2O <=> AMP + Diphosphate + NAD+ + L-Glutamate (R00257, EC 6.3.5.1). Catalysed by NAD+ synthase (glutamine-hydrolysing): Csac_0122.

Reaction sequence 2:
Step 1: Pantothenate => D-4'-Phosphopantothenate. ATP + Pantothenate <=> ADP + D-4'-Phosphopantothenate (R03018, EC 2.7.1.33). Catalysed by type III pantothenate kinase: Csac_0770.
Step 2: D-4'-Phosphopantothenate => (R)-4'-Phosphopantothenoyl-L-cysteine. CTP + D-4'-Phosphopantothenate + L-Cysteine <=> CMP + Diphosphate + (R)-4'-Phosphopantothenoyl-L-cysteine (R04231, EC 6.3.2.5). Catalysed by phosphopantothenoylcysteine decarboxylase / phosphopantothenate---cysteine ligase: Csac_2084.
Step 3: (R)-4'-Phosphopantothenoyl-L-cysteine => Pantetheine 4'-phosphate. (R)-4'-Phosphopantothenoyl-L-cysteine <=> Pantetheine 4'-phosphate + CO2 (R03269, EC 4.1.1.36). Catalysed by phosphopantothenoylcysteine decarboxylase / phosphopantothenate---cysteine ligase: Csac_2084.
Step 4: Pantetheine 4'-phosphate => Dephospho-CoA. ATP + Pantetheine 4'-phosphate <=> Diphosphate + Dephospho-CoA (R03035, EC 2.7.7.3). Catalysed by pantetheine-phosphate adenylyltransferase: Csac_1792.
Step 5: Dephospho-CoA => CoA. ATP + Dephospho-CoA <=> ADP + CoA (R00130, EC 2.7.1.24). Catalysed by dephospho-CoA kinase: Csac_1987.

Reaction sequence 3:
Step 1: Tetrahydrofolate => 5,10-Methylenetetrahydrofolate. 5,10-Methylenetetrahydrofolate + Glycine + H2O <=> Tetrahydrofolate + L-Serine (R00945, EC 2.1.2.1). Catalysed by glycine hydroxymethyltransferase: Csac_2061.
Step 2: 5,10-Methylenetetrahydrofolate <=> 5,10-Methenyltetrahydrofolate. 5,10-Methylenetetrahydrofolate + NADP+ <=> 5,10-Methenyltetrahydrofolate + NADPH (R01220, EC 1.5.1.5). Catalysed by methylenetetrahydrofolate dehydrogenase (NADP+) / methenyltetrahydrofolate cyclohydrolase: Csac_2142.
Step 3: 5,10-Methenyltetrahydrofolate <=> 10-Formyltetrahydrofolate. 5,10-Methenyltetrahydrofolate + H2O <=> 10-Formyltetrahydrofolate + H+ (R01655, EC 3.5.4.9). Catalysed by methylenetetrahydrofolate dehydrogenase (NADP+) / methenyltetrahydrofolate cyclohydrolase: Csac_2142.
Step 4: 10-Formyltetrahydrofolate => Tetrahydrofolate. Tetrahydrofolate + Formate + ATP <=> ADP + Orthophosphate + 10-Formyltetrahydrofolate (R00943, EC 6.3.4.3). Catalysed by formate--tetrahydrofolate ligase: Csac_1224.

Reaction sequence 4:
Step 1: Octanoyl-[acp] => [Lipoyl-carrier protein E2]-N6-octanoyl-L-lysine. Octanoyl-[acp] + Lipoyl-carrier protein E2 <=> [Lipoyl-carrier protein E2]-N6-octanoyl-L-lysine + Acyl-carrier protein (R12427, EC 2.3.1.181). Catalysed by lipoyl(octanoyl) transferase: Csac_0870.
Step 2: [Lipoyl-carrier protein E2]-N6-octanoyl-L-lysine => Enzyme N6-(dihydrolipoyl)lysine. [Lipoyl-carrier protein E2]-N6-octanoyl-L-lysine + [Fe-S] cluster scaffold protein carrying a [4Fe-4S]2+ cluster + 2 S-Adenosyl-L-methionine + 2 Reduced [2Fe-2S] ferredoxin + 8 H+ <=> Enzyme N6-(dihydrolipoyl)lysine + [Fe-S] cluster scaffold protein + 2 Hydrogen sulfide + 4 Fe2+ + 2 L-Methionine + 2 5'-Deoxyadenosine + 2 Oxidized [2Fe-2S] ferredoxin (R12423, EC 2.8.1.8). Catalysed by lipoyl synthase: Csac_0871.
Step 3: From the substrate of step 1: Octanoyl-[acp] => [Glycine cleavage system H]-N6-octanoyl-L-lysine. Octanoyl-[acp] + Glycine cleavage system H <=> [Glycine cleavage system H]-N6-octanoyl-L-lysine + Acyl-carrier protein (R12428, EC 2.3.1.181). Catalysed by lipoyl(octanoyl) transferase: Csac_0870.
Step 4: [Glycine cleavage system H]-N6-octanoyl-L-lysine => Dihydrolipoylprotein. [Glycine cleavage system H]-N6-octanoyl-L-lysine + [Fe-S] cluster scaffold protein carrying a [4Fe-4S]2+ cluster + 2 S-Adenosyl-L-methionine + 2 Reduced [2Fe-2S] ferredoxin + 8 H+ <=> Dihydrolipoylprotein + [Fe-S] cluster scaffold protein + 2 Hydrogen sulfide + 4 Fe2+ + 2 L-Methionine + 2 5'-Deoxyadenosine + 2 Oxidized [2Fe-2S] ferredoxin (R12424, EC 2.8.1.8). Catalysed by lipoyl synthase: Csac_0871.

Reaction sequence 5 (genes listed for only part of it):
Step 1: GTP => 2,5-Diamino-6-(5-phospho-D-ribosylamino)pyrimidin-4(3H)-one. GTP + 4 H2O <=> Formate + 2,5-Diamino-6-(5-phospho-D-ribosylamino)pyrimidin-4(3H)-one + 2 Orthophosphate (R00425, EC 3.5.4.25). Catalysed by 3,4-dihydroxy 2-butanone 4-phosphate synthase / GTP cyclohydrolase II: Csac_0792.
Step 2: 2,5-Diamino-6-(5-phospho-D-ribosylamino)pyrimidin-4(3H)-one => 5-Amino-6-(5'-phosphoribosylamino)uracil. 2,5-Diamino-6-(5-phospho-D-ribosylamino)pyrimidin-4(3H)-one + H2O <=> 5-Amino-6-(5'-phosphoribosylamino)uracil + Ammonia (R03459, EC 3.5.4.26). Catalysed by diaminohydroxyphosphoribosylaminopyrimidine deaminase / 5-amino-6-(5-phosphoribosylamino)uracil reductase: Csac_0794.
Step 3: 5-Amino-6-(5'-phosphoribosylamino)uracil => 5-Amino-6-(5'-phospho-D-ribitylamino)uracil. 5-Amino-6-(5'-phospho-D-ribitylamino)uracil + NADP+ <=> 5-Amino-6-(5'-phosphoribosylamino)uracil + NADPH + H+ (R03458, EC 1.1.1.193). Catalysed by diaminohydroxyphosphoribosylaminopyrimidine deaminase / 5-amino-6-(5-phosphoribosylamino)uracil reductase: Csac_0794.
Step 4: 5-Amino-6-(5'-phospho-D-ribitylamino)uracil => 5-Amino-6-(1-D-ribitylamino)uracil. Reaction R07280. No gene is listed for this step.
Step 5: New starting compound: D-Ribulose 5-phosphate => L-3,4-Dihydroxybutan-2-one 4-phosphate. D-Ribulose 5-phosphate <=> L-3,4-Dihydroxybutan-2-one 4-phosphate + Formate (R07281, EC 4.1.99.12). Catalysed by 3,4-dihydroxy 2-butanone 4-phosphate synthase / GTP cyclohydrolase II: Csac_0792.
Step 6: 5-Amino-6-(1-D-ribitylamino)uracil + L-3,4-Dihydroxybutan-2-one 4-phosphate => 6,7-Dimethyl-8-(D-ribityl)lumazine. 5-Amino-6-(1-D-ribitylamino)uracil + L-3,4-Dihydroxybutan-2-one 4-phosphate <=> 6,7-Dimethyl-8-(D-ribityl)lumazine + 2 H2O + Orthophosphate (R04457, EC 2.5.1.78). Catalysed by 6,7-dimethyl-8-ribityllumazine synthase: Csac_0791.
Step 7: 6,7-Dimethyl-8-(D-ribityl)lumazine => Riboflavin. 2 6,7-Dimethyl-8-(D-ribityl)lumazine <=> Riboflavin + 5-Amino-6-(1-D-ribitylamino)uracil (R00066, EC 2.5.1.9). Catalysed by riboflavin synthase: Csac_0793.
Step 8: Riboflavin => FMN. ATP + Riboflavin <=> ADP + FMN (R00549, EC 2.7.1.26). Catalysed by riboflavin kinase / FMN adenylyltransferase: Csac_2066.
Step 9: FMN => FAD. ATP + FMN <=> Diphosphate + FAD (R00161, EC 2.7.7.2). Catalysed by riboflavin kinase / FMN adenylyltransferase: Csac_2066.

Reaction sequence 6 (genes listed for only part of it):
Step 1: Sulfur-carrier protein => Adenylyl-[sulfur-carrier protein]. Sulfur-carrier protein + ATP <=> Adenylyl-[sulfur-carrier protein] + Diphosphate (R07459, EC 2.7.7.73). Catalysed by sulfur carrier protein ThiS adenylyltransferase: Csac_0253.
Step 2: Adenylyl-[sulfur-carrier protein] => Thiocarboxy-[sulfur-carrier protein]. [Enzyme]-S-sulfanylcysteine + Adenylyl-[sulfur-carrier protein] + Reduced acceptor <=> AMP + Thiocarboxy-[sulfur-carrier protein] + [Enzyme]-cysteine + Acceptor (R07461, EC 2.8.1.4). Catalysed by tRNA uracil 4-sulfurtransferase: Csac_1757.
Step 3: New starting compound: L-Tyrosine => Iminoglycine. L-Tyrosine + S-Adenosyl-L-methionine + Reduced acceptor <=> Iminoglycine + 4-Cresol + 5'-Deoxyadenosine + L-Methionine + Acceptor (R10246, EC 4.1.99.19). Catalysed by 2-iminoacetate synthase: Csac_0252, Csac_2424.
Step 4: 1-Deoxy-D-xylulose 5-phosphate + Iminoglycine + Thiocarboxy-[sulfur-carrier protein] => 2-[(2R,5Z)-2-Carboxy-4-methylthiazol-5(2H)-ylidene]ethyl phosphate. 1-Deoxy-D-xylulose 5-phosphate + Iminoglycine + Thiocarboxy-[sulfur-carrier protein] <=> 2-[(2R,5Z)-2-Carboxy-4-methylthiazol-5(2H)-ylidene]ethyl phosphate + Sulfur-carrier protein + 2 H2O (R10247, EC 2.8.1.10). Catalysed by thiazole synthase: Csac_0251.
Step 5: 2-[(2R,5Z)-2-Carboxy-4-methylthiazol-5(2H)-ylidene]ethyl phosphate => 2-(2-Carboxy-4-methylthiazol-5-yl)ethyl phosphate. Reaction R09977. No gene is listed for this step.
Step 6: New starting compound: Aminoimidazole ribotide => 4-Amino-2-methyl-5-(phosphooxymethyl)pyrimidine. Aminoimidazole ribotide + S-Adenosyl-L-methionine <=> 4-Amino-2-methyl-5-(phosphooxymethyl)pyrimidine + 5'-Deoxyadenosine + L-Methionine + Formate + CO (R03472, EC 4.1.99.17). Catalysed by phosphomethylpyrimidine synthase: Csac_0255.
Step 7: 4-Amino-2-methyl-5-(phosphooxymethyl)pyrimidine => 4-Amino-5-hydroxymethyl-2-methylpyrimidine diphosphate. ATP + 4-Amino-2-methyl-5-(phosphooxymethyl)pyrimidine <=> ADP + 4-Amino-5-hydroxymethyl-2-methylpyrimidine diphosphate (R04509, EC 2.7.4.7). Catalysed by hydroxymethylpyrimidine/phosphomethylpyrimidine kinase: Csac_0256.
Step 8: 4-Amino-5-hydroxymethyl-2-methylpyrimidine diphosphate + 2-(2-Carboxy-4-methylthiazol-5-yl)ethyl phosphate => Thiamin monophosphate. 4-Amino-5-hydroxymethyl-2-methylpyrimidine diphosphate + 2-(2-Carboxy-4-methylthiazol-5-yl)ethyl phosphate <=> Thiamin monophosphate + Diphosphate + CO2 (R10712, EC 2.5.1.3). Catalysed by thiamine-phosphate pyrophosphorylase: Csac_0254.
Step 9: Thiamin monophosphate => Thiamin diphosphate. Reaction R00617. No gene is listed for this step.

Reaction sequence 7 (genes listed for only part of it):
Step 1: L-Glutamate => L-Glutamyl-tRNA(Glu). tRNA(Glu) + L-Glutamate + ATP <=> L-Glutamyl-tRNA(Glu) + Diphosphate + AMP (R05578, EC 6.1.1.17, 6.1.1.24). Catalysed by glutamyl-tRNA synthetase: Csac_2186; nondiscriminating glutamyl-tRNA synthetase: Csac_0706.
Step 2: L-Glutamyl-tRNA(Glu) => (S)-4-Amino-5-oxopentanoate. L-Glutamyl-tRNA(Glu) + NADPH + H+ <=> (S)-4-Amino-5-oxopentanoate + tRNA(Glu) + NADP+ (R04109, EC 1.2.1.70). Catalysed by glutamyl-tRNA reductase: Csac_1649.
Step 3: (S)-4-Amino-5-oxopentanoate => 5-Aminolevulinate. 5-Aminolevulinate <=> (S)-4-Amino-5-oxopentanoate (R02272, EC 5.4.3.8). Catalysed by glutamate-1-semialdehyde 2,1-aminomutase: Csac_1654.
Step 4: 5-Aminolevulinate => Porphobilinogen. 2 5-Aminolevulinate <=> Porphobilinogen + 2 H2O (R00036, EC 4.2.1.24). Catalysed by porphobilinogen synthase: Csac_1653.
Step 5: Porphobilinogen => Hydroxymethylbilane. 4 Porphobilinogen + H2O <=> Hydroxymethylbilane + 4 Ammonia (R00084, EC 2.5.1.61). Catalysed by hydroxymethylbilane synthase: Csac_1651.
Step 6: Hydroxymethylbilane => Uroporphyrinogen III. Hydroxymethylbilane <=> Uroporphyrinogen III + H2O (R03165, EC 4.2.1.75). Catalysed by uroporphyrinogen III methyltransferase / synthase: Csac_1652.
Step 7: Uroporphyrinogen III => Coproporphyrinogen III. Uroporphyrinogen III <=> Coproporphyrinogen III + 4 CO2 (R03197, EC 4.1.1.37). Catalysed by uroporphyrinogen decarboxylase: Csac_2695.
Step 8: Coproporphyrinogen III => Protoporphyrinogen IX. Reaction R03220 or R06895. No gene is listed for this step.
Step 9: Protoporphyrinogen IX => Protoporphyrin. Reaction R03222 or R09489 or R12605. No gene is listed for this step.
Step 10: Protoporphyrin => Heme. Reaction R00310. No gene is listed for this step.

Reaction sequence 8 (genes listed for only part of it):
Step 1: L-Glutamyl-tRNA(Glu) => (S)-4-Amino-5-oxopentanoate. Reaction R04109 (Csac_1649), as in step 2 of reaction sequence 7.
Step 2: (S)-4-Amino-5-oxopentanoate => 5-Aminolevulinate. Reaction R02272 (Csac_1654), as in step 3 of reaction sequence 7.
Step 3: 5-Aminolevulinate => Porphobilinogen. Reaction R00036 (Csac_1653), as in step 4 of reaction sequence 7.
Step 4: Porphobilinogen => Hydroxymethylbilane. Reaction R00084 (Csac_1651), as in step 5 of reaction sequence 7.
Step 5: Hydroxymethylbilane => Uroporphyrinogen III. Reaction R03165 (Csac_1652), as in step 6 of reaction sequence 7.
Step 6: Uroporphyrinogen III => Precorrin 2. 2 S-Adenosyl-L-methionine + Uroporphyrinogen III <=> 2 S-Adenosyl-L-homocysteine + Precorrin 2 (R03194, EC 2.1.1.107). Catalysed by uroporphyrinogen III methyltransferase / synthase: Csac_1652.
Step 7: Precorrin 2 => Sirohydrochlorin. Precorrin 2 + NAD+ <=> Sirohydrochlorin + NADH + H+ (R03947, EC 1.3.1.76). Catalysed by precorrin-2 dehydrogenase: Csac_1650.
Step 8: Sirohydrochlorin => Siroheme. Reaction R02864. No gene is listed for this step.

Reaction sequence 9:
Step 1: L-Glutamine => Carbamoyl phosphate. 2 ATP + L-Glutamine + HCO3- + H2O <=> 2 ADP + Orthophosphate + L-Glutamate + Carbamoyl phosphate (R00575, EC 6.3.5.5). Catalysed by carbamoyl-phosphate synthase large subunit: Csac_1934, Csac_2228; carbamoyl-phosphate synthase small subunit: Csac_2227.
Step 2: Carbamoyl phosphate => N-Carbamoyl-L-aspartate. Carbamoyl phosphate + L-Aspartate <=> Orthophosphate + N-Carbamoyl-L-aspartate (R01397, EC 2.1.3.2). Catalysed by aspartate carbamoyltransferase catalytic subunit: Csac_1931.
Step 3: N-Carbamoyl-L-aspartate => (S)-Dihydroorotate. (S)-Dihydroorotate + H2O <=> N-Carbamoyl-L-aspartate (R01993, EC 3.5.2.3). Catalysed by dihydroorotase: Csac_1932.
Step 4: (S)-Dihydroorotate => Orotate. (S)-Dihydroorotate + NAD+ <=> Orotate + H+ + NADH (R01869, EC 1.3.1.14). Catalysed by dihydroorotate dehydrogenase electron transfer subunit: Csac_1935; dihydroorotate dehydrogenase (NAD+) catalytic subunit: Csac_1936.
Step 5: Orotate + 5-Phospho-alpha-D-ribose 1-diphosphate => Orotidine 5'-phosphate. Orotidine 5'-phosphate + Diphosphate <=> Orotate + 5-Phospho-alpha-D-ribose 1-diphosphate (R01870, EC 2.4.2.10). Catalysed by orotate phosphoribosyltransferase: Csac_1938.
Step 6: Orotidine 5'-phosphate => UMP. Orotidine 5'-phosphate <=> UMP + CO2 (R00965, EC 4.1.1.23). Catalysed by orotidine-5'-phosphate decarboxylase: Csac_1933.

Reaction sequence 10 (genes listed for only part of it):
Step 1: L-Valine <=> 3-Methyl-2-oxobutanoic acid. L-Valine + 2-Oxoglutarate <=> 3-Methyl-2-oxobutanoic acid + L-Glutamate (R01214, EC 2.6.1.42). Catalysed by branched-chain amino acid aminotransferase: Csac_0835.
Step 2: 3-Methyl-2-oxobutanoic acid => 2-Dehydropantoate. 5,10-Methylenetetrahydrofolate + 3-Methyl-2-oxobutanoic acid + H2O <=> Tetrahydrofolate + 2-Dehydropantoate (R01226, EC 2.1.2.11). Catalysed by 3-methyl-2-oxobutanoate hydroxymethyltransferase: Csac_2710.
Step 3: 2-Dehydropantoate => (R)-Pantoate. Reaction R02472. No gene is listed for this step.
Step 4: New starting compound: L-Aspartate => beta-Alanine. L-Aspartate <=> beta-Alanine + CO2 (R00489, EC 4.1.1.11). Catalysed by aspartate 1-decarboxylase: Csac_2708.
Step 5: (R)-Pantoate + beta-Alanine => Pantothenate. ATP + (R)-Pantoate + beta-Alanine <=> AMP + Diphosphate + Pantothenate (R02473, EC 6.3.2.1). Catalysed by pantoate--beta-alanine ligase: Csac_2709.

Reaction sequence 11 (genes listed for only part of it):
Step 1: GTP => (8S)-3',8-Cyclo-7,8-dihydroguanosine 5'-triphosphate. GTP + S-Adenosyl-L-methionine + Reduced acceptor <=> (8S)-3',8-Cyclo-7,8-dihydroguanosine 5'-triphosphate + 5'-Deoxyadenosine + L-Methionine + Acceptor (R09394, EC 4.1.99.22). Catalysed by GTP 3',8-cyclase: Csac_0977.
Step 2: (8S)-3',8-Cyclo-7,8-dihydroguanosine 5'-triphosphate => Precursor Z. (8S)-3',8-Cyclo-7,8-dihydroguanosine 5'-triphosphate + H2O <=> Precursor Z + Diphosphate (R11372, EC 4.6.1.17). Catalysed by cyclic pyranopterin monophosphate synthase: Csac_0978.
Step 3: Precursor Z => Molybdopterin. Reaction R09395. No gene is listed for this step.
Step 4: Molybdopterin => Adenylated molybdopterin. ATP + Molybdopterin <=> Diphosphate + Adenylated molybdopterin (R09726, EC 2.7.7.75). Catalysed by molybdopterin adenylyltransferase: Csac_0979.
Step 5: Adenylated molybdopterin => Molybdoenzyme molybdenum cofactor. Adenylated molybdopterin + Molybdate <=> Molybdoenzyme molybdenum cofactor + AMP + H2O (R09735, EC 2.10.1.1). Catalysed by molybdopterin molybdotransferase: Csac_0975, Csac_0976.

Reaction sequence 12 (genes listed for only part of it):
Step 1: IMP => N6-(1,2-Dicarboxyethyl)-AMP. GTP + IMP + L-Aspartate <=> GDP + Orthophosphate + N6-(1,2-Dicarboxyethyl)-AMP (R01135, EC 6.3.4.4). Catalysed by adenylosuccinate synthase: Csac_2578.
Step 2: N6-(1,2-Dicarboxyethyl)-AMP => AMP. N6-(1,2-Dicarboxyethyl)-AMP <=> Fumarate + AMP (R01083, EC 4.3.2.2). Catalysed by adenylosuccinate lyase: Csac_1579.
Step 3: AMP => ADP. ATP + AMP <=> 2 ADP (R00127, EC 2.7.4.3). Catalysed by adenylate kinase: Csac_2267.
Step 4: ADP => ATP. Reaction R00331. No gene is listed for this step.

Reaction sequence 13 (genes listed for only part of it):
Step 1: UMP <=> UDP. ATP + UMP <=> ADP + UDP (R00158, EC 2.7.4.22). Catalysed by uridylate kinase: Csac_2357.
Step 2: UDP <=> UTP. Reaction R00156. No gene is listed for this step.
Step 3: UTP => CTP. ATP + UTP + Ammonia <=> ADP + Orthophosphate + CTP (R00571, EC 6.3.4.2). Catalysed by CTP synthase: Csac_2561. Alternatively: ATP + UTP + L-Glutamine + H2O <=> ADP + Orthophosphate + CTP + L-Glutamate (R00573, EC 6.3.4.2). Catalysed by CTP synthase: Csac_2561.
Step 4: CTP <=> CDP. Reaction R00570. No gene is listed for this step.

Reaction sequence 14 (genes listed for only part of it):
Step 1: Pimeloyl-[acyl-carrier protein] => 8-Amino-7-oxononanoate. Reaction R10124. No gene is listed for this step.
Step 2: New starting compound: Pimeloyl-CoA => 8-Amino-7-oxononanoate. Reaction R03210. No gene is listed for this step.
Step 3: 8-Amino-7-oxononanoate => 7,8-Diaminononanoate. S-Adenosyl-L-methionine + 8-Amino-7-oxononanoate <=> S-Adenosyl-4-methylthio-2-oxobutanoate + 7,8-Diaminononanoate (R03231, EC 2.6.1.62). Catalysed by adenosylmethionine---8-amino-7-oxononanoate aminotransferase: Csac_0306.
Step 4: 7,8-Diaminononanoate => Dethiobiotin. ATP + 7,8-Diaminononanoate + CO2 <=> ADP + Orthophosphate + Dethiobiotin (R03182, EC 6.3.3.3). Catalysed by dethiobiotin synthetase: Csac_0305.
Step 5: Dethiobiotin => Biotin. Dethiobiotin + Sulfur donor + 2 S-Adenosyl-L-methionine + 2 e- + 2 H+ <=> Biotin + 2 L-Methionine + 2 5'-Deoxyadenosine (R01078, EC 2.8.1.6). Catalysed by biotin synthase: Csac_0307, Csac_0491.

Further reactions:
* 3-Ketoglutaryl-[acp] methyl ester => 3-Hydroxyglutaryl-[acp] methyl ester. 3-Ketoglutaryl-[acp] methyl ester + NADPH + H+ <=> 3-Hydroxyglutaryl-[acp] methyl ester + NADP+ (R10116, EC 1.1.1.100). Catalysed by 3-oxoacyl-[acyl-carrier protein] reductase: Csac_1605.
* 3-Hydroxyglutaryl-[acp] methyl ester => Enoylglutaryl-[acp] methyl ester. 3-Hydroxyglutaryl-[acp] methyl ester <=> Enoylglutaryl-[acp] methyl ester + H2O (R10117, EC 4.2.1.59). Catalysed by 3-hydroxyacyl-[acyl-carrier-protein] dehydratase: Csac_1364.
* 3-Ketopimeloyl-[acp] methyl ester => 3-Hydroxypimeloyl-[acp] methyl ester. 3-Ketopimeloyl-[acp] methyl ester + NADPH + H+ <=> 3-Hydroxypimeloyl-[acp] methyl ester + NADP+ (R10120, EC 1.1.1.100). Catalysed by 3-oxoacyl-[acyl-carrier protein] reductase: Csac_1605.
* 3-Hydroxypimeloyl-[acp] methyl ester => Enoylpimeloyl-[acp] methyl ester. 3-Hydroxypimeloyl-[acp] methyl ester <=> Enoylpimeloyl-[acp] methyl ester + H2O (R10121, EC 4.2.1.59). Catalysed by 3-hydroxyacyl-[acyl-carrier-protein] dehydratase: Csac_1364.
* L-Formylkynurenine => L-Kynurenine. L-Formylkynurenine + H2O <=> Formate + L-Kynurenine (R01959, EC 3.5.1.9). Catalysed by arylformamidase: Csac_0804.
* 6-(Hydroxymethyl)-7,8-dihydropterin => Dihydropteroate. 6-(Hydroxymethyl)-7,8-dihydropterin + 4-Aminobenzoate <=> Dihydropteroate + H2O (R03066, EC 2.5.1.15). Catalysed by dihydropteroate synthase: Csac_0110.
* 6-Hydroxymethyl-7,8-dihydropterin diphosphate => Dihydropteroate. 6-Hydroxymethyl-7,8-dihydropterin diphosphate + 4-Aminobenzoate <=> Diphosphate + Dihydropteroate (R03067, EC 2.5.1.15). Catalysed by dihydropteroate synthase: Csac_0110.
* Dihydropteroate => Dihydrofolate. ATP + Dihydropteroate + L-Glutamate <=> ADP + Orthophosphate + Dihydrofolate (R02237, EC 6.3.2.12, 6.3.2.17). Catalysed by dihydrofolate synthase / folylpolyglutamate synthase: Csac_2037.
* D-Glucose 1-phosphate => UDP-glucose. UTP + D-Glucose 1-phosphate <=> Diphosphate + UDP-glucose (R00289, EC 2.7.7.9). Catalysed by UTP--glucose-1-phosphate uridylyltransferase: Csac_1600.
* Thiamin monophosphate => Thiamine. Thiamin monophosphate + H2O <=> Thiamine + Orthophosphate (R02135, EC 3.1.3.1). Catalysed by alkaline phosphatase: Csac_2767.
* Thiamine => Thiamin diphosphate. ATP + Thiamine <=> AMP + Thiamin diphosphate (R00619, EC 2.7.6.2). Catalysed by thiamine pyrophosphokinase: Csac_2348.
* (2R)-O-Phospho-3-sulfolactate => (2R)-3-Sulfolactate. (2R)-O-Phospho-3-sulfolactate + H2O <=> (2R)-3-Sulfolactate + Orthophosphate (R05789, EC 3.1.3.71). Catalysed by 2-phosphosulfolactate phosphatase: Csac_0183.
* 8-Amino-7-(carboxyamino)nonanoate => Dethiobiotin. 8-Amino-7-(carboxyamino)nonanoate + ATP <=> Dethiobiotin + ADP + Orthophosphate (R12934, EC 6.3.3.3). Catalysed by dethiobiotin synthetase: Csac_0305.
* 12,18-Didecarboxysiroheme <=> Fe-coproporphyrin III (R12001). Catalysed by Fe-coproporphyrin III synthase: Csac_1125.
* D-Ribose 5-phosphate + D-Glyceraldehyde 3-phosphate + L-Glutamine => Pyridoxal phosphate. D-Ribose 5-phosphate + D-Glyceraldehyde 3-phosphate + L-Glutamine <=> Pyridoxal phosphate + L-Glutamate + 3 H2O + Orthophosphate (R10089, EC 4.3.3.6). Catalysed by pyridoxal 5'-phosphate synthase pdxS subunit: Csac_1036; pyridoxal 5'-phosphate synthase pdxT subunit: Csac_1037.
* 7,8-Dihydroneopterin 3'-triphosphate => 7,8-Dihydroneopterin. 7,8-Dihydroneopterin 3'-triphosphate + 3 H2O <=> 7,8-Dihydroneopterin + 3 Orthophosphate (R04620, EC 3.1.3.1). Catalysed by alkaline phosphatase: Csac_2767.
* Chorismate => 4-Amino-4-deoxychorismate. Chorismate + L-Glutamine <=> 4-Amino-4-deoxychorismate + L-Glutamate (R01716, EC 2.6.1.85). Catalysed by para-aminobenzoate synthetase component II: Csac_0728; para-aminobenzoate synthetase component I: Csac_0729.
* 4-Amino-4-deoxychorismate => 4-Aminobenzoate. 4-Amino-4-deoxychorismate <=> 4-Aminobenzoate + Pyruvate (R05553, EC 4.1.3.38). Catalysed by 4-amino-4-deoxychorismate lyase: Csac_0730.
* GTP => 7,8-Dihydroneopterin 3'-triphosphate. GTP + H2O <=> 7,8-Dihydroneopterin 3'-triphosphate + Formate (R00424, EC 3.5.4.16). Catalysed by GTP cyclohydrolase IB: Csac_0211.
* 7,8-Dihydroneopterin 3'-triphosphate => 6-Pyruvoyltetrahydropterin. 7,8-Dihydroneopterin 3'-triphosphate <=> 6-Pyruvoyltetrahydropterin + Triphosphate (R04286, EC 4.2.3.12). Catalysed by 6-pyruvoyltetrahydropterin/6-carboxytetrahydropterin synthase: Csac_0210.
* 4-Methyl-5-(2-phosphooxyethyl)thiazole + 4-Amino-5-hydroxymethyl-2-methylpyrimidine diphosphate => Thiamin monophosphate. 4-Amino-5-hydroxymethyl-2-methylpyrimidine diphosphate + 4-Methyl-5-(2-phosphooxyethyl)thiazole <=> Diphosphate + Thiamin monophosphate (R03223, EC 2.5.1.3). Catalysed by thiamine-phosphate pyrophosphorylase: Csac_0254.
* NAD+ => NADP+. ATP + NAD+ <=> ADP + NADP+ (R00104, EC 2.7.1.23). Catalysed by NAD+ kinase: Csac_1896.
* 6-Hydroxymethyl-7,8-dihydropterin diphosphate => N-[(7,8-Dihydropterin-6-yl)methyl]-4-(beta-D-ribofuranosyl)aniline 5'-phosphate. 6-Hydroxymethyl-7,8-dihydropterin diphosphate + 4-(beta-D-Ribofuranosyl)aniline 5'-phosphate <=> N-[(7,8-Dihydropterin-6-yl)methyl]-4-(beta-D-ribofuranosyl)aniline 5'-phosphate + Diphosphate (R10339, EC 2.5.1.105). Catalysed by 7,8-dihydropterin-6-yl-methyl-4-(beta-D-ribofuranosyl)aminobenzene 5'-phosphate synthase: Csac_1140.
* Tetrahydrofolate <=> THF-L-glutamate. ATP + Tetrahydrofolate + L-Glutamate <=> ADP + Orthophosphate + THF-L-glutamate (R00942, EC 6.3.2.17). Catalysed by dihydrofolate synthase / folylpolyglutamate synthase: Csac_2037.
* 4-Amino-5-hydroxymethyl-2-methylpyrimidine => 4-Amino-2-methyl-5-(phosphooxymethyl)pyrimidine. ATP + 4-Amino-5-hydroxymethyl-2-methylpyrimidine <=> ADP + 4-Amino-2-methyl-5-(phosphooxymethyl)pyrimidine (R03471, EC 2.7.1.49). Catalysed by hydroxymethylpyrimidine/phosphomethylpyrimidine kinase: Csac_0256.
* Enzyme N6-(dihydrolipoyl)lysine <=> Enzyme N6-(lipoyl)lysine. Enzyme N6-(dihydrolipoyl)lysine + NAD+ <=> Enzyme N6-(lipoyl)lysine + NADH + H+ (R07618, EC 1.8.1.4). Catalysed by dihydrolipoyl dehydrogenase: Csac_0873.
* L-Methionine => S-Adenosyl-L-methionine. Orthophosphate + Diphosphate + S-Adenosyl-L-methionine <=> ATP + L-Methionine + H2O (R00177, EC 2.5.1.6). Catalysed by S-adenosylmethionine synthetase: Csac_0857.
* Nicotinate => Nicotinate D-ribonucleotide. Nicotinate D-ribonucleotide + Diphosphate + ADP + Orthophosphate <=> Nicotinate + 5-Phospho-alpha-D-ribose 1-diphosphate + ATP + H2O + H+ (R01724, EC 6.3.4.21). Catalysed by nicotinate phosphoribosyltransferase: Csac_2681.
* L-Cysteine => [Enzyme]-S-sulfanylcysteine. [Enzyme]-cysteine + L-Cysteine <=> [Enzyme]-S-sulfanylcysteine + L-Alanine (R07460, EC 2.8.1.7). Catalysed by cysteine desulfurase: Csac_1756, Csac_2254.
* THF-polyglutamate <=> THF-polyglutamate. ATP + THF-polyglutamate(n) + L-Glutamate <=> ADP + Orthophosphate + THF-polyglutamate(n+1) (R04241, EC 6.3.2.17). Catalysed by dihydrofolate synthase / folylpolyglutamate synthase: Csac_2037.

Other genes on the map:
* Csac_0112: 2-amino-4-hydroxy-6-hydroxymethyldihydropteridine pyrophosphokinase [K00950; EC 2.7.6.3]

The pathway described above: Biosynthesis of cofactors - Caldicellulosiruptor saccharolyticus
KEGG pathway csc01240
Class: Pathway map

Modules complete in this genome:
* C1-unit interconversion, prokaryotes (M00140)
* NAD biosynthesis, aspartate => quinolinate => NAD (M00115)
* Coenzyme A biosynthesis, pantothenate => CoA (M00120)
* Lipoic acid biosynthesis, plants and bacteria, octanoyl-ACP => dihydrolipoyl-E2/H (M00881)
* Pyridoxal phosphate biosynthesis, R5P + glyceraldehyde-3P + glutamine => pyridoxal-P (M00916)
